Path2Models BMID000000141995: Cyanoamino acid metabolism
Organism: Chlamydia trachomatis serovar L2b (strain UCH-1/proctitis)
1 reaction and 2 genes.
The model assigns no subsystems; reactions are grouped by the KEGG pathway of their KEGG reaction, so a group may be only a fragment of its pathway. Arrows are two-way because the pipeline did not curate directions.

1. 5,10-Methylenetetrahydrofolate:glycine hydroxymethyltransferase (MNXR2619_i), EC 2.1.2.1
   (6R)-5,10-methylenetetrahydrofolate + H2O + glycine <-> L-serine + (6S)-5,6,7,8-tetrahydrofolate  (intracellular)
   Genes: CTLon_0687 or MetaCyc_GJU4_458_MONOMER
   KEGG R00945

Genes: CTLon_0687, MetaCyc_GJU4_458_MONOMER